One subsystem of Geobacillus kaustophilus HTA426 SEED model (ModelSEED/ProjectNotebooks), a genome-scale metabolic model of Geobacillus kaustophilus HTA426: 3 reactions and 3 genes.

- O2 + Homoprotocatechuate => H+ + 5-Carboxymethyl-2-hydroxymuconic semialdehyde in the cytosol. 3,4-Dihydroxyphenylacetate:oxygen 2,3-oxidoreductase (decyclizing) (EC 1.13.11.15), encoded by peg.3104.
- H2O + NAD + 5-Carboxymethyl-2-hydroxymuconic semialdehyde <=> NADH + 2 H+ + 5-Carboxymethyl-2-hydroxymuconate in the cytosol. 5-carboxymethyl-2-hydroxymuconic-semialdehyde:NAD+ oxidoreductase (EC 1.2.1.45), encoded by peg.3099.
- 5-Carboxymethyl-2-hydroxymuconate <=> 5-Carboxy-2-oxohept-3-enedioate in the cytosol. 5-Carboxymethyl-2-hydroxymuconate (EC 5.3.3.10), encoded by peg.3100.

Subsystem: Aromatic amino acid degradation